Achromobacter xylosoxidans GCA_013282235.1 (cristalzucsd/Achromobacter_xylosoxidans): genome-scale metabolic model of Achromobacter xylosoxidans
File GCA_013282235.mat in the GitHub repository cristalzucsd/Achromobacter_xylosoxidans.

The model has 2126 reactions, 1770 metabolites and 1172 genes. Metabolites by compartment: cytoplasm 1014, periplasm 394, extracellular 362.
The model file names no subsystems; reactions are grouped by the subsystem or pathway that their identifiers have in BiGG, VMH, KEGG or MetaCyc, so a group may be only a fragment of its pathway.

Subsystems (reactions, genes):
- Exchange and demand reactions: 356, 0
- Transport, Inner Membrane: 256, 202
- Cofactor and Prosthetic Group Biosynthesis: 191, 156
- Alternate Carbon Metabolism: 170, 155
- Glycerophospholipid metabolism: 159, 32
- Nucleotide Salvage Pathway: 126, 59
- Cell Envelope Biosynthesis: 113, 67
- Transport, Outer Membrane Porin: 92, 38
- Inorganic Ion Transport and Metabolism: 77, 51
- Membrane Lipid Metabolism: 43, 44
- Lipopolysaccharide Biosynthesis / Recycling: 41, 34
- Transport: 40, 3
- Arginine and proline metabolism: 35, 32
- Murein Recycling: 32, 25
- Oxidative Phosphorylation: 31, 74
- Transport, Outer Membrane: 30, 14
- Purine and Pyrimidine Biosynthesis: 27, 22
- Tyrosine, Tryptophan, and Phenylalanine Metabolism: 22, 40
- Glycolysis / Gluconeogenesis: 19, 24
- Threonine and Lysine Metabolism: 19, 23
- Reactions with no subsystem: 19, 9
- Glycine and Serine Metabolism: 18, 31
- Methionine Metabolism: 18, 21
- Nitrogen metabolism: 17, 18
- Valine, leucine, and isoleucine metabolism: 16, 21
- Histidine metabolism: 14, 18
- Murein Biosynthesis: 14, 12
- Cysteine Metabolism: 13, 32
- Citric Acid Cycle: 11, 18
- Pentose phosphate pathway: 11, 11
- Pyruvate metabolism: 10, 14
- Alanine and Aspartate Metabolism: 9, 8
- Anaplerotic Reactions: 8, 12
- Folate Metabolism: 8, 13
- Metabolite Repair: 8, 2
- Methylglyoxal Metabolism: 6, 8
- Glutamate metabolism: 6, 12
- Intracellular demand: 6, 0
- Glyoxylate Metabolism: 5, 5
- Tyrosine metabolism: 4, 4
- Amino Acid Metabolism: 4, 0
- Valine, leucine and isoleucine degradation: 3, 7
- ROS Detoxification: 2, 6
- Alternate Carbon: 2, 1
- Biomass and maintenance functions: 2, 2
- Butanoate metabolism: 1, 2
- Nucleotides and nucleic acids: 1, 1
- Other Amino Acid Metabolism: 1, 3
- Selenoamino acid metabolism: 1, 1
- Cofactor and Prosthetic Group Metabolism: 1, 7
- Iron uptake and metabolism: 1, 1
- Benzoate degradation: 1, 10
- Glutathione metabolism: 1, 1
- Terpenoid backbone biosynthesis: 1, 1
- Glycine, serine and threonine metabolism: 1, 1
- Alternate Carbon and Nitrogen source, Amines and Polyamines Metabolism: 1, 1
- Sulfite metabolism: 1, 1
- Riboflavin metabolism: 1, 1

Biomass reaction E. coli biomass objective function (iML1515) - core - with 75.37 GAM estimate: 0.000714625 10-Formyltetrahydrofolate [cytoplasm] + 0.000714625 Pyridoxal 5'-phosphate [cytoplasm] + 0.000492846 Two disacharide linked murein units, tripeptide crosslinked tetrapeptide (A2pm->D-ala) (middle of chain) [periplasm] + 0.192098 L-Threonine [cytoplasm] + 0.000714625 Reduced glutathione [cytoplasm] + 0.000714625 Thiamine diphosphate [cytoplasm] + 0.000255337 Nickel [cytoplasm] + 0.000546247 Manganese [cytoplasm] + 2.24322e-05 Molybdopterin guanine dinucleotide [cytoplasm] + 0.000714625 Siroheme [cytoplasm] + 0.279582 L-Serine [cytoplasm] + 0.176177 CTP [cytoplasm] + 0.000894083 Acetyl-CoA [cytoplasm] + 0.237993 L-Arginine [cytoplasm] + 0.315858 L-Aspartate [cytoplasm] + 0.00109567 Two linked disacharide tripeptide murein units (uncrosslinked, middle of chain) [periplasm] + 0.000714625 5-Methyltetrahydrofolate [cytoplasm] + 0.00586762 Nicotinamide adenine dinucleotide [cytoplasm] + 0.00685773 Magnesium [cytoplasm] + 0.438244 L-Methionine [cytoplasm] + 0.010287 Ammonium [cytoplasm] + 0.000714625 Chorismate [cytoplasm] + 0.000269566 Zinc [cytoplasm] + 0.000714625 Ubiquinol-8 [cytoplasm] + 0.550902 L-Tyrosine [cytoplasm] + 0.0116256 L-Cysteine [cytoplasm] + 0.000714625 S-Adenosyl-L-methionine [cytoplasm] + 0.280834 L-Tryptophan [cytoplasm] + 0.111063 L-Lysine [cytoplasm] + 75.4606 ATP [cytoplasm] + 0.000714625 5,6,7,8-Tetrahydrofolate [cytoplasm] + 0.0197853 DTTP [cytoplasm] + 0.126409 Phosphatidylethanolamine (dihexadecanoyl, n-C16:0) [periplasm] + 0.0303372 Phosphatidylglycerol (dihexadecanoyl, n-C16:0) [periplasm] + 0.302691 Glycogen [cytoplasm] + 0.0417704 DCTP [cytoplasm] + 0.00842653 Cardiolipin (tetrahexadecanoyl, n-C16:0) [periplasm] + 0.000282021 Cardiolipin (tetraoctadec-11-enoyl, n-C18:1) [periplasm] + 0.00423127 Phosphatidylethanolamine (dioctadec-11-enoyl, n-C18:1) [periplasm] + 1.97629e-05 Co2+ [cytoplasm] + 0.0834495 UTP [cytoplasm] + 0.154303 Potassium [cytoplasm] + 0.00530832 Fe2+ [cytoplasm] + 0.0197611 DATP [cytoplasm] + 0.00143246 Nicotinamide adenine dinucleotide phosphate [cytoplasm] + 0.169985 L-Glutamate [cytoplasm] + 0.385286 L-Isoleucine [cytoplasm] + 0.000714625 Heme O [cytoplasm] + 0.00438347 Two linked disacharide tetrapeptide murein units (uncrosslinked, middle of chain) [periplasm] + 0.0839953 L-Glutamine [cytoplasm] + 0.00101551 Phosphatidylglycerol (dioctadec-11-enoyl, n-C18:1) [periplasm] + 0.00617235 Iron (Fe3+) [cytoplasm] + 2.24322e-05 Molybdopterin cytosine dinucleotide [cytoplasm] + 0.166992 L-Alanine [cytoplasm] + 0.537977 L-Phenylalanine [cytoplasm] + 0.000714625 5,10-Methylenetetrahydrofolate [cytoplasm] + 0.000560476 Copper [cytoplasm] + 0.000176253 Undecaprenyl diphosphate [cytoplasm] + 0.0152015 KDO(2)-lipid IV(A) [extracellular] + 70.457 H2O [cytoplasm] + 0.00411464 Calcium [cytoplasm] + 0.0813022 Glycine [cytoplasm] + 9.93425e-05 Malonyl CoA [cytoplasm] + 0.00443805 Two disacharide linked murein units, tetrapeptide corsslinked tetrapeptide (A2pm->D-ala) (middle of chain) [periplasm] + 0.00411464 Chloride [cytoplasm] + 0.00802618 Phosphatidylethanolamine (dihexadec-9enoyl, n-C16:1) [periplasm] + 0.00822014 L-Histidine [cytoplasm] + 2.05534e-05 [2Fe-2S] iron-sulfur cluster [cytoplasm] + 0.000714625 Riboflavin [cytoplasm] + 0.00192628 Phosphatidylglycerol (dihexadec-9-enoyl, n-C16:1) [periplasm] + 0.00342926 Sulfate [cytoplasm] + 0.106617 Putrescine [cytoplasm] + 0.17603 GTP [cytoplasm] + 6.4092e-06 Biotin [cytoplasm] + 0.000714625 Protoheme [cytoplasm] + 0.00107354 Nicotinamide adenine dinucleotide phosphate - reduced [cytoplasm] + 0.241178 L-Valine [cytoplasm] + 0.319096 L-Proline [cytoplasm] + 5.53361e-06 Molybdate [cytoplasm] + 0.000205534 [4Fe-4S] iron-sulfur cluster [cytoplasm] + 0.000144207 Nicotinamide adenine dinucleotide - reduced [cytoplasm] + 0.00184585 Coenzyme A [cytoplasm] + 0.192098 L-Asparagine [cytoplasm] + 0.315858 L-Leucine [cytoplasm] + 0.00054824 Three disacharide linked murein units (tetrapeptide crosslinked tetrapeptide (A2pm->D-ala) & tetrapeptide corsslinked tetrapeptide (A2pm->D-ala)) (middle of chain) [periplasm] + 0.0417354 DGTP [cytoplasm] + 0.000714625 Flavin adenine dinucleotide oxidized [cytoplasm] + 0.000314051 Succinyl-CoA [cytoplasm] + 0.000535079 Cardiolipin (tetrahexadec-9-enoyl, n-C16:1) [periplasm] => 75.3772 H+ [cytoplasm] + 75.3772 ADP [cytoplasm] + 75.3741 Phosphate [cytoplasm] + 0.642056 Diphosphate [cytoplasm]

Biomass reaction E. coli biomass objective function (iML1515) - WT - with 75.37 GAM estimate: 0.000223 10-Formyltetrahydrofolate [cytoplasm] + 0.000223 Pyridoxal 5'-phosphate [cytoplasm] + 0.000605 Two disacharide linked murein units, tripeptide crosslinked tetrapeptide (A2pm->D-ala) (middle of chain) [periplasm] + 0.246506 L-Threonine [cytoplasm] + 0.000223 Adenosylcobalamin [cytoplasm] + 0.000223 Reduced glutathione [cytoplasm] + 0.000223 Thiamine diphosphate [cytoplasm] + 0.000307 Nickel [cytoplasm] + 0.000658 Manganese [cytoplasm] + 7e-06 Molybdopterin guanine dinucleotide [cytoplasm] + 0.000223 Siroheme [cytoplasm] + 0.209684 L-Serine [cytoplasm] + 0.129799 CTP [cytoplasm] + 0.000279 Acetyl-CoA [cytoplasm] + 0.28742 L-Arginine [cytoplasm] + 0.234232 L-Aspartate [cytoplasm] + 0.001345 Two linked disacharide tripeptide murein units (uncrosslinked, middle of chain) [periplasm] + 0.000223 5-Methyltetrahydrofolate [cytoplasm] + 0.001787 Nicotinamide adenine dinucleotide [cytoplasm] + 0.008253 Magnesium [cytoplasm] + 0.149336 L-Methionine [cytoplasm] + 0.012379 Ammonium [cytoplasm] + 0.000223 Chorismate [cytoplasm] + 0.000324 Zinc [cytoplasm] + 0.000223 Ubiquinol-8 [cytoplasm] + 0.133993 L-Tyrosine [cytoplasm] + 0.088988 L-Cysteine [cytoplasm] + 0.000223 S-Adenosyl-L-methionine [cytoplasm] + 0.055234 L-Tryptophan [cytoplasm] + 0.333448 L-Lysine [cytoplasm] + 75.5522 ATP [cytoplasm] + 0.000223 5,6,7,8-Tetrahydrofolate [cytoplasm] + 0.024805 DTTP [cytoplasm] + 0.044164 Phosphatidylethanolamine (dihexadecanoyl, n-C16:0) [periplasm] + 0.010599 Phosphatidylglycerol (dihexadecanoyl, n-C16:0) [periplasm] + 0.154187 Glycogen [cytoplasm] + 0.025612 DCTP [cytoplasm] + 0.002944 Cardiolipin (tetrahexadecanoyl, n-C16:0) [periplasm] + 0.00118 Cardiolipin (tetraoctadec-11-enoyl, n-C18:1) [periplasm] + 0.008151 Core oligosaccharide lipid A [extracellular] + 0.017704 Phosphatidylethanolamine (dioctadec-11-enoyl, n-C18:1) [periplasm] + 2.4e-05 Co2+ [cytoplasm] + 0.140101 UTP [cytoplasm] + 0.18569 Potassium [cytoplasm] + 0.006388 Fe2+ [cytoplasm] + 0.024805 DATP [cytoplasm] + 0.000112 Nicotinamide adenine dinucleotide phosphate [cytoplasm] + 0.255712 L-Glutamate [cytoplasm] + 0.006744 Spermidine [cytoplasm] + 0.282306 L-Isoleucine [cytoplasm] + 0.000223 Heme O [cytoplasm] + 0.005381 Two linked disacharide tetrapeptide murein units (uncrosslinked, middle of chain) [periplasm] + 0.255712 L-Glutamine [cytoplasm] + 0.004249 Phosphatidylglycerol (dioctadec-11-enoyl, n-C18:1) [periplasm] + 0.007428 Iron (Fe3+) [cytoplasm] + 7e-06 Molybdopterin cytosine dinucleotide [cytoplasm] + 0.499149 L-Alanine [cytoplasm] + 0.180021 L-Phenylalanine [cytoplasm] + 0.000223 5,10-Methylenetetrahydrofolate [cytoplasm] + 0.000223 2-Demethylmenaquinol 8 [cytoplasm] + 0.000674 Copper [cytoplasm] + 3e-06 Lipoate (protein bound) [cytoplasm] + 5.5e-05 Undecaprenyl diphosphate [cytoplasm] + 70.0288 H2O [cytoplasm] + 0.004952 Calcium [cytoplasm] + 0.595297 Glycine [cytoplasm] + 3.1e-05 Malonyl CoA [cytoplasm] + 0.005448 Two disacharide linked murein units, tetrapeptide corsslinked tetrapeptide (A2pm->D-ala) (middle of chain) [periplasm] + 0.000223 Menaquinol 8 [cytoplasm] + 0.004952 Chloride [cytoplasm] + 0.03435 Phosphatidylethanolamine (dihexadec-9enoyl, n-C16:1) [periplasm] + 0.092056 L-Histidine [cytoplasm] + 2.5e-05 [2Fe-2S] iron-sulfur cluster [cytoplasm] + 0.000223 Riboflavin [cytoplasm] + 0.008244 Phosphatidylglycerol (dihexadec-9-enoyl, n-C16:1) [periplasm] + 0.004126 Sulfate [cytoplasm] + 0.03327 Putrescine [cytoplasm] + 0.209121 GTP [cytoplasm] + 2e-06 Biotin [cytoplasm] + 0.000223 Protoheme [cytoplasm] + 0.000335 Nicotinamide adenine dinucleotide phosphate - reduced [cytoplasm] + 0.411184 L-Valine [cytoplasm] + 0.214798 L-Proline [cytoplasm] + 7e-06 Molybdate [cytoplasm] + 0.000248 [4Fe-4S] iron-sulfur cluster [cytoplasm] + 4.5e-05 Nicotinamide adenine dinucleotide - reduced [cytoplasm] + 0.000168 Coenzyme A [cytoplasm] + 0.234232 L-Asparagine [cytoplasm] + 0.437778 L-Leucine [cytoplasm] + 0.000223 Enterochelin [cytoplasm] + 0.000673 Three disacharide linked murein units (tetrapeptide crosslinked tetrapeptide (A2pm->D-ala) & tetrapeptide corsslinked tetrapeptide (A2pm->D-ala)) (middle of chain) [periplasm] + 0.025612 DGTP [cytoplasm] + 0.000223 Flavin adenine dinucleotide oxidized [cytoplasm] + 9.8e-05 Succinyl-CoA [cytoplasm] + 0.00229 Cardiolipin (tetrahexadec-9-enoyl, n-C16:1) [periplasm] => 75.3772 H+ [cytoplasm] + 75.3772 ADP [cytoplasm] + 75.3732 Phosphate [cytoplasm] + 0.749831 Diphosphate [cytoplasm]